EMBL GEMs Bacteroides uniformis ATCC 8492: Glycerophospholipid metabolism
Organism: Bacteroides uniformis ATCC 8492
122 reactions and 12 genes.
The model file names no subsystems; reactions are grouped by the subsystem or pathway that their identifiers have in BiGG, VMH, KEGG or MetaCyc, so a group may be only a fragment of its pathway.

1. 2-acyl-glycerophospho-ethanolamine acyltransferase (n-C16:0), EC 2.3.1.40
   2-Acyl-sn-glycero-3-phosphoethanolamine (n-C16:0) + ATP + Hexadecanoate (n-C16:0) → AMP + Phosphatidylethanolamine (dihexadecanoyl, n-C16:0) + Diphosphate  (cytosol)
   Genes: QWU49_RS15590 [WP_005827674_1]

2. 2-acyl-glycerophospho-glycerol acyltransferase (n-C16:0)
   2-Acyl-sn-glycero-3-phosphoglycerol (n-C16:0) + ATP + Hexadecanoate (n-C16:0) → AMP + Phosphatidylglycerol (dihexadecanoyl, n-C16:0) + Diphosphate  (cytosol)
   Genes: QWU49_RS15590 [WP_005827674_1]

3. Aldose reductase (acetol)
   Acetol + H+ + Nicotinamide adenine dinucleotide - reduced → (R)-Propane-1,2-diol + Nicotinamide adenine dinucleotide  (cytosol)

4. Diacylglycerol kinase (n-C12:0)
   1,2-Diacyl-sn-glycerol (didodecanoyl, n-C12:0) + ATP → ADP + H+ + 1,2-didodecanoyl-sn-glycerol 3-phosphate  (cytosol)
   Genes: QWU49_RS15520 [WP_005827712_1]

5. CDP-diacylglycerol synthetase (n-C12:0), EC 2.7.7.41
   CTP + H+ + 1,2-didodecanoyl-sn-glycerol 3-phosphate → CDP-1,2-didodecanoylglycerol + Diphosphate  (cytosol)
   Genes: QWU49_RS07970 [WP_005824038_1] or QWU49_RS00620 [WP_005830066_1]

6. Phosphatidylglycerol synthase (n-C12:0), EC 2.7.8.5
   CDP-1,2-didodecanoylglycerol + Glycerol 3-phosphate → CMP + H+ + Phosphatidylglycerophosphate (didodecanoyl, n-C12:0)  (cytosol)

7. Phosphatidylglycerol phosphate phosphatase (n-C14:0), EC 3.1.3.27
   H2O + Phosphatidylglycerophosphate (didodecanoyl, n-C12:0) → Phosphatidylglycerol (didodecanoyl, n-C12:0) + Phosphate  (cytosol)
   Genes: QWU49_RS11095 [WP_005826764_1]

8. Phosphatidylserine syntase (n-C12:0), EC 2.7.8.8
   CDP-1,2-didodecanoylglycerol + L-Serine → CMP + H+ + Phosphatidylserine (didodecanoyl, n-C12:0)  (cytosol)
   Genes: pssA [WP_005835110_1]

9. Phosphatidylserine decarboxylase (n-C12:0), EC 4.1.1.65
   H+ + Phosphatidylserine (didodecanoyl, n-C12:0) → CO2 + Phosphatidylethanolamine (didodecanoyl, n-C12:0)  (cytosol)
   Genes: QWU49_RS07665 [WP_005824199_1]

10. Diacylglycerol kinase (n-C14:0)
   1,2-Diacyl-sn-glycerol (ditetradecanoyl, n-C14:0) + ATP → ADP + H+ + 1,2-ditetradecanoyl-sn-glycerol 3-phosphate  (cytosol)
   Genes: QWU49_RS15520 [WP_005827712_1]

11. CDP-diacylglycerol synthetase (n-C14:0), EC 2.7.7.41
   CTP + H+ + 1,2-ditetradecanoyl-sn-glycerol 3-phosphate → CDP-1,2-ditetradecanoylglycerol + Diphosphate  (cytosol)
   Genes: QWU49_RS07970 [WP_005824038_1] or QWU49_RS00620 [WP_005830066_1]

12. Phosphatidylglycerol synthase (n-C14:0)
   CDP-1,2-ditetradecanoylglycerol + Glycerol 3-phosphate → CMP + H+ + Phosphatidylglycerophosphate (ditetradecanoyl, n-C14:0)  (cytosol)

13. Phosphatidylglycerol phosphate phosphatase (n-C14:0)
   H2O + Phosphatidylglycerophosphate (ditetradecanoyl, n-C14:0) → Phosphatidylglycerol (ditetradecanoyl, n-C14:0) + Phosphate  (cytosol)
   Genes: QWU49_RS11095 [WP_005826764_1]

14. Phosphatidylserine syntase (n-C14:0)
   CDP-1,2-ditetradecanoylglycerol + L-Serine → CMP + H+ + Phosphatidylserine (ditetradecanoyl, n-C14:0)  (cytosol)
   Genes: pssA [WP_005835110_1]

15. Phosphatidylserine decarboxylase (n-C14:0)
   H+ + Phosphatidylserine (ditetradecanoyl, n-C14:0) → CO2 + Phosphatidylethanolamine (ditetradecanoyl, n-C14:0)  (cytosol)
   Genes: QWU49_RS07665 [WP_005824199_1]

16. Diacylglycerol kinase (n-C14:1)
   1,2-Diacyl-sn-glycerol (ditetradec-7-enoyl, n-C14:1) + ATP → ADP + H+ + 1,2-ditetradec-7-enoyl-sn-glycerol 3-phosphate  (cytosol)

17. CDP-diacylglycerol synthetase (n-C14:1), EC 2.7.7.41
   CTP + H+ + 1,2-ditetradec-7-enoyl-sn-glycerol 3-phosphate → CDP-1,2-ditetradec-7-enoylglycerol + Diphosphate  (cytosol)
   Genes: QWU49_RS07970 [WP_005824038_1]

18. Phosphatidylglycerol synthase (n-C14:1)
   CDP-1,2-ditetradec-7-enoylglycerol + Glycerol 3-phosphate → CMP + H+ + Phosphatidylglycerophosphate (ditetradec-7-enoyl, n-C14:1)  (cytosol)

19. Phosphatidylglycerol phosphate phosphatase (n-C14:1)
   H2O + Phosphatidylglycerophosphate (ditetradec-7-enoyl, n-C14:1) → Phosphatidylglycerol (ditetradec-7-enoyl, n-C14:1) + Phosphate  (cytosol)
   Genes: QWU49_RS11095 [WP_005826764_1]

20. Phosphatidylserine syntase (n-C14:1)
   CDP-1,2-ditetradec-7-enoylglycerol + L-Serine → CMP + H+ + Phosphatidylserine (ditetradec-7-enoyl, n-C14:1)  (cytosol)
   Genes: pssA [WP_005835110_1]

21. Phosphatidylserine decarboxylase (n-C14:1)
   H+ + Phosphatidylserine (ditetradec-7-enoyl, n-C14:1) → CO2 + Phosphatidylethanolamine (ditetradec-7-enoyl, n-C14:1)  (cytosol)
   Genes: QWU49_RS07665 [WP_005824199_1]

22. Diacylglycerol kinase (n-C16:0), EC 2.7.1.107
   1,2-Diacyl-sn-glycerol (dihexadecanoyl, n-C16:0) + ATP → ADP + H+ + 1,2-dihexadecanoyl-sn-glycerol 3-phosphate  (cytosol)
   Genes: QWU49_RS15520 [WP_005827712_1]

23. CDP-diacylglycerol synthetase (n-C16:0), EC 2.7.7.41
   CTP + H+ + 1,2-dihexadecanoyl-sn-glycerol 3-phosphate → CDP-1,2-dihexadecanoylglycerol + Diphosphate  (cytosol)
   Genes: QWU49_RS07970 [WP_005824038_1] or QWU49_RS00620 [WP_005830066_1]

24. CDPPT160
   CDP-1,2-dihexadecanoylglycerol + Myo-Inositol → CMP + H+ + Phosphatidyl 1D myo inositol  (cytosol)
   Genes: QWU49_RS11105 [WP_005826758_1]

25. Phosphatidylglycerol synthase (n-C16:0), EC 2.7.8.5
   CDP-1,2-dihexadecanoylglycerol + Glycerol 3-phosphate → CMP + H+ + Phosphatidylglycerophosphate (dihexadecanoyl, n-C16:0)  (cytosol)

26. Phosphatidylglycerol phosphate phosphatase (n-C16:0), EC 3.1.3.27
   H2O + Phosphatidylglycerophosphate (dihexadecanoyl, n-C16:0) → Phosphatidylglycerol (dihexadecanoyl, n-C16:0) + Phosphate  (cytosol)
   Genes: QWU49_RS11095 [WP_005826764_1]

27. Phosphatidylserine syntase (n-C16:0), EC 2.7.8.8
   CDP-1,2-dihexadecanoylglycerol + L-Serine → CMP + H+ + Phosphatidylserine (dihexadecanoyl, n-C16:0)  (cytosol)
   Genes: pssA [WP_005835110_1]

28. Phosphatidylserine decarboxylase (n-C16:0), EC 4.1.1.65
   H+ + Phosphatidylserine (dihexadecanoyl, n-C16:0) → CO2 + Phosphatidylethanolamine (dihexadecanoyl, n-C16:0)  (cytosol)
   Genes: QWU49_RS07665 [WP_005824199_1]

29. Diacylglycerol kinase (n-C16:1)
   1,2-Diacyl-sn-glycerol (dihexadec-9-enoyl, n-C16:1) + ATP → ADP + H+ + 1,2-dihexadec-9-enoyl-sn-glycerol 3-phosphate  (cytosol)
   Genes: QWU49_RS15520 [WP_005827712_1]

30. CDP-diacylglycerol synthetase (n-C16:1), EC 2.7.7.41
   CTP + H+ + 1,2-dihexadec-9-enoyl-sn-glycerol 3-phosphate → CDP-1,2-dihexadec-9-enoylglycerol + Diphosphate  (cytosol)
   Genes: QWU49_RS07970 [WP_005824038_1] or QWU49_RS00620 [WP_005830066_1]

31. Phosphatidylglycerol synthase (n-C16:1), EC 2.7.8.5
   CDP-1,2-dihexadec-9-enoylglycerol + Glycerol 3-phosphate → CMP + H+ + Phosphatidylglycerophosphate (dihexadec-9-enoyl, n-C16:1)  (cytosol)

32. Phosphatidylglycerol phosphate phosphatase (n-C16:1), EC 3.1.3.27
   H2O + Phosphatidylglycerophosphate (dihexadec-9-enoyl, n-C16:1) → Phosphatidylglycerol (dihexadec-9-enoyl, n-C16:1) + Phosphate  (cytosol)
   Genes: QWU49_RS11095 [WP_005826764_1]

33. Phosphatidylserine syntase (n-C16:1), EC 2.7.8.8
   CDP-1,2-dihexadec-9-enoylglycerol + L-Serine → CMP + H+ + Phosphatidylserine (dihexadec-9-enoyl, n-C16:1)  (cytosol)
   Genes: pssA [WP_005835110_1]

34. Phosphatidylserine decarboxylase (n-C16:1), EC 4.1.1.65
   H+ + Phosphatidylserine (dihexadec-9-enoyl, n-C16:1) → CO2 + Phosphatidylethanolamine (dihexadec-9enoyl, n-C16:1)  (cytosol)
   Genes: QWU49_RS07665 [WP_005824199_1]

35. Diacylglycerol kinase (n-C18:0)
   1,2-Diacyl-sn-glycerol (dioctadecanoyl, n-C18:0) + ATP → ADP + H+ + 1,2-dioctadecanoyl-sn-glycerol 3-phosphate  (cytosol)
   Genes: QWU49_RS15520 [WP_005827712_1]

36. CDP-diacylglycerol synthetase (n-C18:0), EC 2.7.7.41
   CTP + H+ + 1,2-dioctadecanoyl-sn-glycerol 3-phosphate → CDP-1,2-dioctadecanoylglycerol + Diphosphate  (cytosol)
   Genes: QWU49_RS07970 [WP_005824038_1] or QWU49_RS00620 [WP_005830066_1]

37. Phosphatidylglycerol synthase (n-C18:0), EC 2.7.8.5
   CDP-1,2-dioctadecanoylglycerol + Glycerol 3-phosphate → CMP + H+ + Phosphatidylglycerophosphate (dioctadecanoyl, n-C18:0)  (cytosol)

38. Phosphatidylglycerol phosphate phosphatase (n-C18:0), EC 3.1.3.27
   H2O + Phosphatidylglycerophosphate (dioctadecanoyl, n-C18:0) → Phosphatidylglycerol (dioctadecanoyl, n-C18:0) + Phosphate  (cytosol)
   Genes: QWU49_RS11095 [WP_005826764_1]

39. Phosphatidylserine syntase (n-C18:0), EC 2.7.8.8
   CDP-1,2-dioctadecanoylglycerol + L-Serine → CMP + H+ + Phosphatidylserine (dioctadecanoyl, n-C18:0)  (cytosol)
   Genes: pssA [WP_005835110_1]

40. Phosphatidylserine decarboxylase (n-C18:0), EC 4.1.1.65
   H+ + Phosphatidylserine (dioctadecanoyl, n-C18:0) → CO2 + Phosphatidylethanolamine (dioctadecanoyl, n-C18:0)  (cytosol)
   Genes: QWU49_RS07665 [WP_005824199_1]

41. Diacylglycerol kinase (n-C18:1)
   1,2-Diacyl-sn-glycerol (dioctadec-11-enoyl, n-C18:1) + ATP → ADP + H+ + 1,2-dioctadec-11-enoyl-sn-glycerol 3-phosphate  (cytosol)
   Genes: QWU49_RS15520 [WP_005827712_1]

42. CDP-diacylglycerol synthetase (n-C18:1), EC 2.7.7.41
   CTP + H+ + 1,2-dioctadec-11-enoyl-sn-glycerol 3-phosphate → CDP-1,2-dioctadec-11-enoylglycerol + Diphosphate  (cytosol)
   Genes: QWU49_RS07970 [WP_005824038_1] or QWU49_RS00620 [WP_005830066_1]

43. Phosphatidylglycerol synthase (n-C18:1), EC 2.7.8.5
   CDP-1,2-dioctadec-11-enoylglycerol + Glycerol 3-phosphate → CMP + H+ + Phosphatidylglycerophosphate (dioctadec-11-enoyl, n-C18:1)  (cytosol)

44. Phosphatidylglycerol phosphate phosphatase (n-C18:1), EC 3.1.3.27
   H2O + Phosphatidylglycerophosphate (dioctadec-11-enoyl, n-C18:1) → Phosphatidylglycerol (dioctadec-11-enoyl, n-C18:1) + Phosphate  (cytosol)
   Genes: QWU49_RS11095 [WP_005826764_1]

45. Phosphatidylserine syntase (n-C18:1), EC 2.7.8.8
   CDP-1,2-dioctadec-11-enoylglycerol + L-Serine → CMP + H+ + Phosphatidylserine (dioctadec-11-enoyl, n-C18:1)  (cytosol)
   Genes: pssA [WP_005835110_1]

46. Phosphatidylserine decarboxylase (n-C18:1), EC 4.1.1.65
   H+ + Phosphatidylserine (dioctadec-11-enoyl, n-C18:1) → CO2 + Phosphatidylethanolamine (dioctadec-11-enoyl, n-C18:1)  (cytosol)
   Genes: QWU49_RS07665 [WP_005824199_1]

47. Lysophospholipase L2 (2-acylglycerophosphoethanolamine, n-C12:0)
   2-Acyl-sn-glycero-3-phosphoethanolamine (n-C12:0) + H2O → Dodecanoate (n-C12:0) + Sn-Glycero-3-phosphoethanolamine + H+  (cytosol)

48. 2-acyl-glycerophospho-ethanolamine acyltransferase (n-C12:0)
   2-Acyl-sn-glycero-3-phosphoethanolamine (n-C12:0) + ATP + Dodecanoate (n-C12:0) → AMP + Phosphatidylethanolamine (didodecanoyl, n-C12:0) + Diphosphate  (cytosol)
   Genes: QWU49_RS15590 [WP_005827674_1]

49. 2-acyl-glycerophospho-glycerol acyltransferase (n-C12:0)
   2-Acyl-sn-glycero-3-phosphoglycerol (n-C12:0) + ATP + Dodecanoate (n-C12:0) → AMP + Phosphatidylglycerol (didodecanoyl, n-C12:0) + Diphosphate  (cytosol)
   Genes: QWU49_RS15590 [WP_005827674_1]

50. Glycerophosphodiester phosphodiesterase (Glycerophosphoethanolamine), EC 3.1.4.46
   Sn-Glycero-3-phosphoethanolamine + H2O → Ethanolamine + Glycerol 3-phosphate + H+  (cytosol)
   Genes: QWU49_RS15865 [WP_005827557_1] or QWU49_RS04210 [WP_005830938_1]

51. Glycerol-3-phosphate acyltransferase (C12:0), EC 2.3.1.15
   Dodecanoyl-ACP (n-C12:0ACP) + Glycerol 3-phosphate → 1-dodecanoyl-sn-glycerol 3-phosphate + Acyl carrier protein  (cytosol)

52. 1-tetradecanoyl-sn-glycerol 3-phosphate O-acyltransferase (n-C12:0), EC 2.3.1.51
   1-dodecanoyl-sn-glycerol 3-phosphate + Dodecanoyl-ACP (n-C12:0ACP) → Acyl carrier protein + 1,2-didodecanoyl-sn-glycerol 3-phosphate  (cytosol)
   Genes: QWU49_RS11225 [WP_005826706_1]

53. Glycerol-3-phosphate acyltransferase (C14:0), EC 2.3.1.15
   Glycerol 3-phosphate + Myristoyl-ACP (n-C14:0ACP) → 1-tetradecanoyl-sn-glycerol 3-phosphate + Acyl carrier protein  (cytosol)

54. 1-tetradecanoyl-sn-glycerol 3-phosphate O-acyltransferase (n-C14:0), EC 2.3.1.51
   1-tetradecanoyl-sn-glycerol 3-phosphate + Myristoyl-ACP (n-C14:0ACP) → Acyl carrier protein + 1,2-ditetradecanoyl-sn-glycerol 3-phosphate  (cytosol)
   Genes: QWU49_RS11225 [WP_005826706_1]

55. Glycerol-3-phosphate acyltransferase (C14:1), EC 2.3.1.15
   Glycerol 3-phosphate + Cis-tetradec-7-enoyl-[acyl-carrier protein] (n-C14:1) → 1-tetradec-7-enoyl-sn-glycerol 3-phosphate + Acyl carrier protein  (cytosol)

56. 1-tetradec-7-enoyl-sn-glycerol 3-phosphate O-acyltransferase (n-C14:1), EC 2.3.1.51
   1-tetradec-7-enoyl-sn-glycerol 3-phosphate + Cis-tetradec-7-enoyl-[acyl-carrier protein] (n-C14:1) → Acyl carrier protein + 1,2-ditetradec-7-enoyl-sn-glycerol 3-phosphate  (cytosol)
   Genes: QWU49_RS11225 [WP_005826706_1]

57. Glycerol-3-phosphate acyltransferase (C16:0), EC 2.3.1.15
   Glycerol 3-phosphate + Palmitoyl-ACP (n-C16:0ACP) → 1-hexadecanoyl-sn-glycerol 3-phosphate + Acyl carrier protein  (cytosol)

58. 1-hexadecanoyl-sn-glycerol 3-phosphate O-acyltransferase (n-C16:0), EC 2.3.1.51
   1-hexadecanoyl-sn-glycerol 3-phosphate + Palmitoyl-ACP (n-C16:0ACP) → Acyl carrier protein + 1,2-dihexadecanoyl-sn-glycerol 3-phosphate  (cytosol)
   Genes: QWU49_RS11225 [WP_005826706_1]

59. Glycerol-3-phosphate acyltransferase (C16:1), EC 2.3.1.15
   Glycerol 3-phosphate + Cis-hexadec-9-enoyl-[acyl-carrier protein] (n-C16:1) → 1-hexadec-9-enoyl-sn-glycerol 3-phosphate + Acyl carrier protein  (cytosol)

60. 1-hexadec-7-enoyl-sn-glycerol 3-phosphate O-acyltransferase (n-C16:1), EC 2.3.1.51
   1-hexadec-9-enoyl-sn-glycerol 3-phosphate + Cis-hexadec-9-enoyl-[acyl-carrier protein] (n-C16:1) → Acyl carrier protein + 1,2-dihexadec-9-enoyl-sn-glycerol 3-phosphate  (cytosol)
   Genes: QWU49_RS11225 [WP_005826706_1]

61. Glycerol-3-phosphate acyltransferase (C18:0), EC 2.3.1.15
   Glycerol 3-phosphate + Octadecanoyl-ACP (n-C18:0ACP) → 1-octadecanoyl-sn-glycerol 3-phosphate + Acyl carrier protein  (cytosol)

62. 1-octadecanoyl-sn-glycerol 3-phosphate O-acyltransferase (n-C18:0), EC 2.3.1.51
   1-octadecanoyl-sn-glycerol 3-phosphate + Octadecanoyl-ACP (n-C18:0ACP) → Acyl carrier protein + 1,2-dioctadecanoyl-sn-glycerol 3-phosphate  (cytosol)
   Genes: QWU49_RS11225 [WP_005826706_1]

63. Glycerol-3-phosphate acyltransferase (C18:1), EC 2.3.1.15
   Glycerol 3-phosphate + Cis-octadec-11-enoyl-[acyl-carrier protein] (n-C18:1) → 1-octadec-11-enoyl-sn-glycerol 3-phosphate + Acyl carrier protein  (cytosol)

64. 1-octadec-7-enoyl-sn-glycerol 3-phosphate O-acyltransferase (n-C18:1), EC 2.3.1.51
   1-octadec-11-enoyl-sn-glycerol 3-phosphate + Cis-octadec-11-enoyl-[acyl-carrier protein] (n-C18:1) → Acyl carrier protein + 1,2-dioctadec-11-enoyl-sn-glycerol 3-phosphate  (cytosol)
   Genes: QWU49_RS11225 [WP_005826706_1]

65. Glycerol-3-phosphate dehydrogenase (NAD), EC 1.1.1.94
   Glycerol 3-phosphate + Nicotinamide adenine dinucleotide ⇌ Dihydroxyacetone phosphate + H+ + Nicotinamide adenine dinucleotide - reduced  (cytosol)
   Genes: QWU49_RS19020 [WP_005827211_1]

66. Lysophospholipase L2 (2-acylglycerophosphoethanolamine, n-C14:0)
   2-Acyl-sn-glycero-3-phosphoethanolamine (n-C14:0) + H2O → Sn-Glycero-3-phosphoethanolamine + H+ + Tetradecanoate (n-C14:0)  (cytosol)

67. 2-acyl-glycerophospho-ethanolamine acyltransferase (n-C14:0)
   2-Acyl-sn-glycero-3-phosphoethanolamine (n-C14:0) + ATP + Tetradecanoate (n-C14:0) → AMP + Phosphatidylethanolamine (ditetradecanoyl, n-C14:0) + Diphosphate  (cytosol)
   Genes: QWU49_RS15590 [WP_005827674_1]

68. 2-acyl-glycerophospho-glycerol acyltransferase (n-C14:0)
   2-Acyl-sn-glycero-3-phosphoglycerol (n-C14:0) + ATP + Tetradecanoate (n-C14:0) → AMP + Phosphatidylglycerol (ditetradecanoyl, n-C14:0) + Diphosphate  (cytosol)
   Genes: QWU49_RS15590 [WP_005827674_1]

69. Lysophospholipase L2 (2-acylglycerophosphoethanolamine, n-C14:1)
   2-Acyl-sn-glycero-3-phosphoethanolamine (n-C14:1) + H2O → Sn-Glycero-3-phosphoethanolamine + H+ + Tetradecenoate (n-C14:1)  (cytosol)

70. 2-acyl-glycerophospho-ethanolamine acyltransferase (n-C14:1)
   2-Acyl-sn-glycero-3-phosphoethanolamine (n-C14:1) + ATP + Tetradecenoate (n-C14:1) → AMP + Phosphatidylethanolamine (ditetradec-7-enoyl, n-C14:1) + Diphosphate  (cytosol)
   Genes: QWU49_RS15590 [WP_005827674_1]

71. 2-acyl-glycerophospho-glycerol acyltransferase (n-C14:1)
   2-Acyl-sn-glycero-3-phosphoglycerol (n-C14:1) + ATP + Tetradecenoate (n-C14:1) → AMP + Phosphatidylglycerol (ditetradec-7-enoyl, n-C14:1) + Diphosphate  (cytosol)
   Genes: QWU49_RS15590 [WP_005827674_1]

72. Lysophospholipase L2 (2-acylglycerophosphoethanolamine, n-C18:0), EC 3.1.1.5
   2-Acyl-sn-glycero-3-phosphoethanolamine (n-C18:0) + H2O → Sn-Glycero-3-phosphoethanolamine + H+ + Octadecanoate (n-C18:0)  (cytosol)

73. 2-acyl-glycerophospho-ethanolamine acyltransferase (n-C18:0), EC 2.3.1.40
   2-Acyl-sn-glycero-3-phosphoethanolamine (n-C18:0) + ATP + Octadecanoate (n-C18:0) → AMP + Phosphatidylethanolamine (dioctadecanoyl, n-C18:0) + Diphosphate  (cytosol)
   Genes: QWU49_RS15590 [WP_005827674_1]

74. 2-acyl-glycerophospho-glycerol acyltransferase (n-C18:0)
   2-Acyl-sn-glycero-3-phosphoglycerol (n-C18:0) + ATP + Octadecanoate (n-C18:0) → AMP + Phosphatidylglycerol (dioctadecanoyl, n-C18:0) + Diphosphate  (cytosol)
   Genes: QWU49_RS15590 [WP_005827674_1]

75. Lysophospholipase L2 (2-acylglycerophosphoglycerol, n-C16:1)
   2-Acyl-sn-glycero-3-phosphoglycerol (n-C16:1) + H2O → Glycerophosphoglycerol + H+ + Hexadecenoate (n-C16:1)  (cytosol)

76. Glycerophosphodiester phosphodiesterase (Glycerophosphoglycerol), EC 3.1.4.46
   Glycerophosphoglycerol + H2O → Glycerol + Glycerol 3-phosphate + H+  (cytosol)
   Genes: QWU49_RS15865 [WP_005827557_1] or QWU49_RS04210 [WP_005830938_1]

77. 2-acyl-glycerophospho-glycerol acyltransferase (n-C16:1)
   2-Acyl-sn-glycero-3-phosphoglycerol (n-C16:1) + ATP + Hexadecenoate (n-C16:1) → AMP + Phosphatidylglycerol (dihexadec-9-enoyl, n-C16:1) + Diphosphate  (cytosol)
   Genes: QWU49_RS15590 [WP_005827674_1]

78. Lysophospholipase L2 (2-acylglycerophosphoglycerol, n-C18:0)
   2-Acyl-sn-glycero-3-phosphoglycerol (n-C18:0) + H2O → Glycerophosphoglycerol + H+ + Octadecanoate (n-C18:0)  (cytosol)

79. Lysophospholipase L2 (2-acylglycerophosphoglycerol, n-C18:1)
   2-Acyl-sn-glycero-3-phosphoglycerol (n-C18:1) + H2O → Glycerophosphoglycerol + H+ + Octadecenoate (n-C18:1)  (cytosol)

80. 2-acyl-glycerophospho-glycerol acyltransferase (n-C18:1)
   2-Acyl-sn-glycero-3-phosphoglycerol (n-C18:1) + ATP + Octadecenoate (n-C18:1) → AMP + Phosphatidylglycerol (dioctadec-11-enoyl, n-C18:1) + Diphosphate  (cytosol)
   Genes: QWU49_RS15590 [WP_005827674_1]

81. Phosphatidylglycerol phosphate phosphatase (periplasm, n-C14:0), EC 3.1.3.27
   H2O + Phosphatidylglycerophosphate (didodecanoyl, n-C12:0) → Phosphatidylglycerol (didodecanoyl, n-C12:0) + Phosphate  (periplasm)
   Genes: QWU49_RS11095 [WP_005826764_1]

82. Cardiolipin synthase (periplasmic, n-C12:0)
   2 Phosphatidylglycerol (didodecanoyl, n-C12:0) ⇌ Cardiolipin (tetradodecanoyl, n-C12:0) + Glycerol  (periplasm)

83. Cardiolipin hydrolase (periplasm, n-C12:0)
   Cardiolipin (tetradodecanoyl, n-C12:0) + H2O → H+ + 1,2-didodecanoyl-sn-glycerol 3-phosphate + Phosphatidylglycerol (didodecanoyl, n-C12:0)  (periplasm)

84. Phosphatidate phosphatase (periplasmic, n-C12:0)
   H2O + 1,2-didodecanoyl-sn-glycerol 3-phosphate → 1,2-Diacyl-sn-glycerol (didodecanoyl, n-C12:0) + Phosphate  (periplasm)

85. Phospholipase A1 (phosphatidylglycerol, n-C12:0) (periplasm)
   H2O + Phosphatidylglycerol (didodecanoyl, n-C12:0) → 2-Acyl-sn-glycero-3-phosphoglycerol (n-C12:0) + Dodecanoate (n-C12:0) + H+  (periplasm)

86. Cardiolipin synthase (periplasmic, n-C14:0)
   2 Phosphatidylglycerol (ditetradecanoyl, n-C14:0) ⇌ Cardiolipin (tetratetradecanoyl, n-C14:0) + Glycerol  (periplasm)

87. Cardiolipin hydrolase (periplasm, n-C14:0)
   Cardiolipin (tetratetradecanoyl, n-C14:0) + H2O → H+ + 1,2-ditetradecanoyl-sn-glycerol 3-phosphate + Phosphatidylglycerol (ditetradecanoyl, n-C14:0)  (periplasm)

88. Phosphatidate phosphatase (periplasmic, n-C14:0)
   H2O + 1,2-ditetradecanoyl-sn-glycerol 3-phosphate → 1,2-Diacyl-sn-glycerol (ditetradecanoyl, n-C14:0) + Phosphate  (periplasm)

89. Phospholipase A1 (phosphatidylglycerol, n-C14:0) (periplasm)
   H2O + Phosphatidylglycerol (ditetradecanoyl, n-C14:0) → 2-Acyl-sn-glycero-3-phosphoglycerol (n-C14:0) + H+ + Tetradecanoate (n-C14:0)  (periplasm)

90. Cardiolipin synthase (periplasmic, n-C14:1)
   2 Phosphatidylglycerol (ditetradec-7-enoyl, n-C14:1) ⇌ Cardiolipin (tetratetradec-7-enoyl, n-C14:1) + Glycerol  (periplasm)

91. Cardiolipin hydrolase (periplasm, n-C14:1)
   Cardiolipin (tetratetradec-7-enoyl, n-C14:1) + H2O → H+ + 1,2-ditetradec-7-enoyl-sn-glycerol 3-phosphate + Phosphatidylglycerol (ditetradec-7-enoyl, n-C14:1)  (periplasm)

92. Phosphatidate phosphatase (periplasmic, n-C14:1)
   H2O + 1,2-ditetradec-7-enoyl-sn-glycerol 3-phosphate → 1,2-Diacyl-sn-glycerol (ditetradec-7-enoyl, n-C14:1) + Phosphate  (periplasm)

93. Phospholipase A1 (phosphatidylglycerol, n-C14:1) (periplasm)
   H2O + Phosphatidylglycerol (ditetradec-7-enoyl, n-C14:1) → 2-Acyl-sn-glycero-3-phosphoglycerol (n-C14:1) + H+ + Tetradecenoate (n-C14:1)  (periplasm)

94. Cardiolipin synthase (periplasmic, n-C16:0)
   2 Phosphatidylglycerol (dihexadecanoyl, n-C16:0) ⇌ Cardiolipin (tetrahexadecanoyl, n-C16:0) + Glycerol  (periplasm)

95. Cardiolipin hydrolase (periplasm, n-C16:0)
   Cardiolipin (tetrahexadecanoyl, n-C16:0) + H2O → H+ + 1,2-dihexadecanoyl-sn-glycerol 3-phosphate + Phosphatidylglycerol (dihexadecanoyl, n-C16:0)  (periplasm)

96. Phosphatidate phosphatase (periplasmic, n-C16:0), EC 3.1.3.4
   H2O + 1,2-dihexadecanoyl-sn-glycerol 3-phosphate → 1,2-Diacyl-sn-glycerol (dihexadecanoyl, n-C16:0) + Phosphate  (periplasm)

97. Phospholipase A1 (phosphatidylglycerol, n-C16:0) (periplasm)
   H2O + Phosphatidylglycerol (dihexadecanoyl, n-C16:0) → 2-Acyl-sn-glycero-3-phosphoglycerol (n-C16:0) + H+ + Hexadecanoate (n-C16:0)  (periplasm)

98. Cardiolipin synthase (periplasmic, n-C16:1)
   2 Phosphatidylglycerol (dihexadec-9-enoyl, n-C16:1) ⇌ Cardiolipin (tetrahexadec-9-enoyl, n-C16:1) + Glycerol  (periplasm)

99. Cardiolipin hydrolase (periplasm, n-C16:1)
   Cardiolipin (tetrahexadec-9-enoyl, n-C16:1) + H2O → H+ + 1,2-dihexadec-9-enoyl-sn-glycerol 3-phosphate + Phosphatidylglycerol (dihexadec-9-enoyl, n-C16:1)  (periplasm)

100. Phosphatidate phosphatase (periplasmic, n-C16:1)
   H2O + 1,2-dihexadec-9-enoyl-sn-glycerol 3-phosphate → 1,2-Diacyl-sn-glycerol (dihexadec-9-enoyl, n-C16:1) + Phosphate  (periplasm)

101. Phospholipase A1 (phosphatidylglycerol, n-C16:1) (periplasm)
   H2O + Phosphatidylglycerol (dihexadec-9-enoyl, n-C16:1) → 2-Acyl-sn-glycero-3-phosphoglycerol (n-C16:1) + H+ + Hexadecenoate (n-C16:1)  (periplasm)

102. Cardiolipin synthase (periplasmic, n-C18:0)
   2 Phosphatidylglycerol (dioctadecanoyl, n-C18:0) ⇌ Cardiolipin (tetraoctadecanoyl, n-C18:0) + Glycerol  (periplasm)

103. Cardiolipin hydrolase (periplasm, n-C18:0)
   Cardiolipin (tetraoctadecanoyl, n-C18:0) + H2O → H+ + 1,2-dioctadecanoyl-sn-glycerol 3-phosphate + Phosphatidylglycerol (dioctadecanoyl, n-C18:0)  (periplasm)

104. Phosphatidate phosphatase (periplasmic, n-C18:0)
   H2O + 1,2-dioctadecanoyl-sn-glycerol 3-phosphate → 1,2-Diacyl-sn-glycerol (dioctadecanoyl, n-C18:0) + Phosphate  (periplasm)

105. Phospholipase A1 (phosphatidylglycerol, n-C18:0) (periplasm)
   H2O + Phosphatidylglycerol (dioctadecanoyl, n-C18:0) → 2-Acyl-sn-glycero-3-phosphoglycerol (n-C18:0) + H+ + Octadecanoate (n-C18:0)  (periplasm)

106. Cardiolipin synthase (periplasmic, n-C18:1)
   2 Phosphatidylglycerol (dioctadec-11-enoyl, n-C18:1) ⇌ Cardiolipin (tetraoctadec-11-enoyl, n-C18:1) + Glycerol  (periplasm)

107. Cardiolipin hydrolase (periplasm, n-C18:1)
   Cardiolipin (tetraoctadec-11-enoyl, n-C18:1) + H2O → H+ + 1,2-dioctadec-11-enoyl-sn-glycerol 3-phosphate + Phosphatidylglycerol (dioctadec-11-enoyl, n-C18:1)  (periplasm)

108. Phosphatidate phosphatase (periplasmic, n-C18:1)
   H2O + 1,2-dioctadec-11-enoyl-sn-glycerol 3-phosphate → 1,2-Diacyl-sn-glycerol (dioctadec-11-enoyl, n-C18:1) + Phosphate  (periplasm)

109. Phospholipase A1 (phosphatidylglycerol, n-C18:1) (periplasm)
   H2O + Phosphatidylglycerol (dioctadec-11-enoyl, n-C18:1) → 2-Acyl-sn-glycero-3-phosphoglycerol (n-C18:1) + H+ + Octadecenoate (n-C18:1)  (periplasm)

110. Phosphatidylglycerol phosphate phosphatase (periplasm, n-C14:0)
   H2O + Phosphatidylglycerophosphate (ditetradecanoyl, n-C14:0) → Phosphatidylglycerol (ditetradecanoyl, n-C14:0) + Phosphate  (periplasm)
   Genes: QWU49_RS11095 [WP_005826764_1]

111. Phosphatidylglycerol phosphate phosphatase (periplasm, n-C14:1)
   H2O + Phosphatidylglycerophosphate (ditetradec-7-enoyl, n-C14:1) → Phosphatidylglycerol (ditetradec-7-enoyl, n-C14:1) + Phosphate  (periplasm)
   Genes: QWU49_RS11095 [WP_005826764_1]

112. Phosphatidylglycerol phosphate phosphatase (periplasm, n-C16:0), EC 3.1.3.27
   H2O + Phosphatidylglycerophosphate (dihexadecanoyl, n-C16:0) → Phosphatidylglycerol (dihexadecanoyl, n-C16:0) + Phosphate  (periplasm)
   Genes: QWU49_RS11095 [WP_005826764_1]

113. Phosphatidylglycerol phosphate phosphatase (periplasm, n-C16:1), EC 3.1.3.27
   H2O + Phosphatidylglycerophosphate (dihexadec-9-enoyl, n-C16:1) → Phosphatidylglycerol (dihexadec-9-enoyl, n-C16:1) + Phosphate  (periplasm)
   Genes: QWU49_RS11095 [WP_005826764_1]

114. Phosphatidylglycerol phosphate phosphatase (periplasm, n-C18:0), EC 3.1.3.27
   H2O + Phosphatidylglycerophosphate (dioctadecanoyl, n-C18:0) → Phosphatidylglycerol (dioctadecanoyl, n-C18:0) + Phosphate  (periplasm)
   Genes: QWU49_RS11095 [WP_005826764_1]

115. Phosphatidylglycerol phosphate phosphatase (periplasm, n-C18:1), EC 3.1.3.27
   H2O + Phosphatidylglycerophosphate (dioctadec-11-enoyl, n-C18:1) → Phosphatidylglycerol (dioctadec-11-enoyl, n-C18:1) + Phosphate  (periplasm)
   Genes: QWU49_RS11095 [WP_005826764_1]

116. Phospholipase A1 (phosphatidylethanolamine, n-C12:0) (periplasm)
   H2O + Phosphatidylethanolamine (didodecanoyl, n-C12:0) → 2-Acyl-sn-glycero-3-phosphoethanolamine (n-C12:0) + Dodecanoate (n-C12:0) + H+  (periplasm)

117. Phospholipase A1 (phosphatidylethanolamine, n-C14:0) (periplasm)
   H2O + Phosphatidylethanolamine (ditetradecanoyl, n-C14:0) → 2-Acyl-sn-glycero-3-phosphoethanolamine (n-C14:0) + H+ + Tetradecanoate (n-C14:0)  (periplasm)

118. Phospholipase A1 (phosphatidylethanolamine, n-C14:1) (periplasm)
   H2O + Phosphatidylethanolamine (ditetradec-7-enoyl, n-C14:1) → 2-Acyl-sn-glycero-3-phosphoethanolamine (n-C14:1) + H+ + Tetradecenoate (n-C14:1)  (periplasm)

119. Phospholipase A1 (phosphatidylethanolamine, n-C18:0) (periplasm), EC 3.1.1.32
   H2O + Phosphatidylethanolamine (dioctadecanoyl, n-C18:0) → 2-Acyl-sn-glycero-3-phosphoethanolamine (n-C18:0) + H+ + Octadecanoate (n-C18:0)  (periplasm)

120. Phospholipase A2 (phosphatidylethanolamine, n-C16:0) (periplasm)
   H2O + Phosphatidylethanolamine (dihexadecanoyl, n-C16:0) → 1-Acyl-sn-glycero-3-phosphoethanolamine (n-C16:0) + H+ + Hexadecanoate (n-C16:0)  (periplasm)

121. Lysophospholipase L1 (2-acylglycerophosphoethanolamine, n-C16:0) (periplasm)
   1-Acyl-sn-glycero-3-phosphoethanolamine (n-C16:0) + H2O → Sn-Glycero-3-phosphoethanolamine + H+ + Hexadecanoate (n-C16:0)  (periplasm)

122. Sulfite reductase
   5 H+ + 3 Nicotinamide adenine dinucleotide - reduced + Sulfite → 3 H2O + Hydrogen sulfide + 3 Nicotinamide adenine dinucleotide  (cytosol)